One subsystem of Path2Models BMID000000141717, a genome-scale metabolic model of Flavobacterium branchiophilum (strain FL-15): 2 reactions and 5 genes.
The model assigns no subsystems; reactions are grouped by the KEGG pathway of their KEGG reaction, so a group may be only a fragment of its pathway. Arrows are two-way because the pipeline did not curate directions.

1. L-tyrosine:2-oxoglutarate aminotransferase, EC 2.6.1.1, 2.6.1.5, 2.6.1.57, 2.6.1.9
   2-oxoglutarate + L-tyrosine zwitterion <-> 3-(4-hydroxyphenyl)pyruvate + L-glutamate  (intracellular)
   Genes: FBFL15_0639 or FBFL15_1891 or FBFL15_1651

2. Prephenate:NAD+ oxidoreductase(decarboxylating), EC 1.3.1.12, 1.3.1.43, 1.3.1.52
   prephenate + NAD(+) <-> NADH(2-) + CO(2) + 3-(4-hydroxyphenyl)pyruvate  (intracellular)
   Genes: FBFL15_2646 or MetaCyc_GHGD_2646_MONOMER

Genes: FBFL15_0639, FBFL15_1891, FBFL15_1651, FBFL15_2646, MetaCyc_GHGD_2646_MONOMER

Subsystem: Novobiocin biosynthesis